1155766.14 (emmamglass/PATHGENN): Transport
Organism: Enterococcus faecium Aus0004
43 reactions.
The model file names no subsystems; reactions are grouped by the subsystem or pathway that their identifiers have in BiGG, VMH, KEGG or MetaCyc, so a group may be only a fragment of its pathway.

- L-Tryptophan [extracellular] <=> L-Tryptophan [cytosol]. tryptophan uptake, no gene assigned.
- H+ [extracellular] + D-fructose-6-phosphate [extracellular] <=> H+ [cytosol] + D-fructose-6-phosphate [cytosol]. D-Fructose 6-phosphate transport via proton symport, no gene assigned.
- D-fructose-6-phosphate [extracellular] + 2 Phosphate [extracellular] <=> 2 Phosphate [cytosol] + D-fructose-6-phosphate [cytosol]. Fructose-6-phosphate transport via phosphate antiport, no gene assigned.
- 2 L-Cysteine [extracellular] + 2 H+ [extracellular] <=> 2 H+ [cytosol] + 2 L-Cysteine [cytosol]. Cotransport of L-cysteine and H+, no gene assigned.
- PAN [extracellular] <=> PAN [cytosol]. Pantothenate transport via diffusion (extracellular to periplasm), no gene assigned.
- Ca2+ [extracellular] <=> Ca2+ [cytosol]. calcium (Ca+2) transport via diffusion (extracellular to periplasm), no gene assigned.
- 2 NADPH [cytosol] + O2 [cytosol] + 14 H+ [cytosol] => 2 H2O [extracellular] + 2 NADP [cytosol] + 12 H+ [extracellular]. Light_rxn_1, no gene assigned.
- Mn2+ [extracellular] <=> Mn2+ [cytosol]. manganese transport in via permease (no H+), no gene assigned.
- 2 Cl- [extracellular] + H+ [extracellular] <=> H+ [cytosol] + 2 Cl- [cytosol]. Chloride/Proton Antiport, no gene assigned.
- L-Valine [extracellular] <=> L-Valine [cytosol]. Trans-Rxnbwi-115362.Ce.Maizeexp.Val_Val, no gene assigned.
- Nicotinamide [extracellular] <=> Nicotinamide [cytosol]. Nicotinamide Transport, no gene assigned.
- Thyminose [extracellular] <=> Thyminose [cytosol]. Trans-Rxnavi-26433.Ce.Brachyexp.2-Deoxyribose_2-Deoxyribose, no gene assigned.
- Folate [extracellular] <=> Folate [cytosol]. Folate Transport (Plasma Membrane), no gene assigned.
- Sulfate [extracellular] + 2 Na+ [extracellular] <=> Sulfate [cytosol] + 2 Na+ [cytosol]. sulfate transport via sodium symport, no gene assigned.
- BIOT [extracellular] <=> BIOT [cytosol]. TRANS-RXN0-240.cp, no gene assigned.
- 2 H+ [extracellular] + 2 L-Leucine [extracellular] <=> 2 H+ [cytosol] + 2 L-Leucine [cytosol]. Cotransport of L-leucine and H+, no gene assigned.
- Mg [extracellular] <=> Mg [cytosol]. magnesium transport in/out via permease (no H+) (EC 1.A.35.-.-), no gene assigned.
- Deoxycytidine [extracellular] <=> Deoxycytidine [cytosol]. deoxycytidine transport via diffusion (extracellular to periplasm), no gene assigned.
- Co2+ [extracellular] <=> Co2+ [cytosol]. cobalt (Co+2) transport via diffusion (extracellular to periplasm), no gene assigned.
- 2 L-Histidine [extracellular] + 2 H+ [extracellular] <=> 2 H+ [cytosol] + 2 L-Histidine [cytosol]. Cotransport of L-histidine and H+, no gene assigned.
- Citrulline [extracellular] <=> Citrulline [cytosol]. TRANS-RXN-227.cm, no gene assigned.
- Thiamin [extracellular] <=> Thiamin [cytosol]. Thiamine transport via diffusion (extracellular to periplasm), no gene assigned.
- 2 L-Phenylalanine [extracellular] + 2 H+ [extracellular] <=> 2 L-Phenylalanine [cytosol] + 2 H+ [cytosol]. Cotransport of L-phenylalanine and H+, no gene assigned.
- Ubiquinol-8 [extracellular] + Trithionate [extracellular] <=> Sulfite [cytosol] + H2S2O3 [cytosol] + Ubiquinone-8 [cytosol]. Trithionate Reductase, no gene assigned.
- L-Proline [extracellular] + L-Glutamate [extracellular] <=> L-Glutamate [cytosol] + L-Proline [cytosol]. -, no gene assigned.
- Thyminose [extracellular] + H2O [extracellular] + ATP [cytosol] => ADP [cytosol] + Phosphate [cytosol] + H+ [cytosol] + Thyminose [cytosol]. Monosaccharide-Transporting Atpase (EC 3.6.3.17), no gene assigned.
- H+ [extracellular] + Nitrate [extracellular] <=> H+ [cytosol] + Nitrate [cytosol]. nitrate transport in via proton symport, no gene assigned.
- H+ [extracellular] + Nitrite [extracellular] + 3 Ubiquinol-8 [extracellular] => 2 H2O [cytosol] + NH3 [cytosol] + 3 Ubiquinone-8 [cytosol]. nitrite Reductase (Ubiquinole-8, periplasm), no gene assigned.
- L-Tyrosine [extracellular] <=> L-Tyrosine [cytosol]. L-tyrosine transport via diffusion (extracellular to periplasm), no gene assigned.
- H2O [cytosol] + ATP [cytosol] + Pyridoxol [extracellular] => ADP [cytosol] + Phosphate [cytosol] + H+ [cytosol] + Pyridoxol [cytosol]. Pyridoxine active transporter, no gene assigned.
- 2 L-Methionine [extracellular] + 2 H+ [extracellular] <=> 2 L-Methionine [cytosol] + 2 H+ [cytosol]. Cotransport of L-methionine and H+, no gene assigned.
- Deoxyadenosine [extracellular] <=> Deoxyadenosine [cytosol]. deoxyadenosine transport via diffusion (extracellular to periplasm), no gene assigned.
- Riboflavin [extracellular] <=> Riboflavin [cytosol]. Riboflavin permease, no gene assigned.
- 2 Glycine [extracellular] + 2 H+ [extracellular] <=> 2 Glycine [cytosol] + 2 H+ [cytosol]. Cotransport of L-glycine and H+, no gene assigned.
- L-Asparagine [extracellular] + Na+ [extracellular] <=> L-Asparagine [cytosol] + Na+ [cytosol]. Asparagine/Na+ symporter, no gene assigned.
- D-Glucose [extracellular] <=> D-Glucose [cytosol]. glucose transport via diffusion (extracellular to periplasm), no gene assigned.
- 2 L-Alanine [extracellular] + 2 H+ [extracellular] <=> 2 L-Alanine [cytosol] + 2 H+ [cytosol]. Cotransport of L-alanine and H+, no gene assigned.
- L-Threonine [extracellular] + Na+ [extracellular] <=> L-Threonine [cytosol] + Na+ [cytosol]. L-threonine  via sodium symport (periplasm), no gene assigned.
- L-Aspartate [extracellular] + Na+ [extracellular] <=> L-Aspartate [cytosol] + Na+ [cytosol]. Aspartate:Na+ symporter, no gene assigned.
- L-Isoleucine [extracellular] + Na+ [extracellular] <=> L-Isoleucine [cytosol] + Na+ [cytosol]. L-Isoleucine Transport In Via Sodium Symport, no gene assigned.
- 2 L-Serine [extracellular] + 2 H+ [extracellular] <=> 2 L-Serine [cytosol] + 2 H+ [cytosol]. Cotransport of L-serine and H+, no gene assigned.
- L-Lysine [extracellular] + H+ [extracellular] <=> L-Lysine [cytosol] + H+ [cytosol]. L-Lysine Transport Out Via Proton Antiport Reversible, no gene assigned.
- L-Arginine [extracellular] + L-Glutamine [extracellular] <=> L-Arginine [cytosol] + L-Glutamine [cytosol]. sodium independent glutamine/arginine exchange, no gene assigned.